modelSCE_HSA (edkerk/pcSecYeastSpecies): Reactions with no subsystem (part 104 of 132)
Organism: Saccharomyces cerevisiae S288C
21267 reactions and 874 genes.

18677. r_YKL103C_peptide_translation
   2062 H2O + 1031 ATP + 1031 GTP + 31 Ala-tRNA(Ala) + 18 Arg-tRNA(Arg) + 28 Asn-tRNA(Asn) + 31 Asp-tRNA(Asp) + 5 Cys-tRNA(Cys) + 14 Gln-tRNA(Gln) + 39 Glu-tRNA(Glu) + 44 Gly-tRNA(Gly) + 14 His-tRNA(His) + 31 Ile-tRNA(Ile) + 50 Leu-tRNA(Leu) + 38 Lys-tRNA(Lys) + 7 Met-tRNA(Met) + 26 Phe-tRNA(Phe) + 24 Pro-tRNA(Pro) + 33 Ser-tRNA(Ser) + 28 Thr-tRNA(Thr) + 6 Trp-tRNA(Trp) + 15 Tyr-tRNA(Tyr) + 33 Val-tRNA(Val) → 2062 H+ + 2062 phosphate + 1031 ADP + 1031 GDP + 31 tRNA(Ala) + 18 tRNA(Arg) + 28 tRNA(Asn) + 31 tRNA(Asp) + 5 tRNA(Cys) + 14 tRNA(Gln) + 39 tRNA(Glu) + 44 tRNA(Gly) + 14 tRNA(His) + 31 tRNA(Ile) + 50 tRNA(Leu) + 38 tRNA(Lys) + 7 tRNA(Met) + 26 tRNA(Phe) + 24 tRNA(Pro) + 33 tRNA(Ser) + 28 tRNA(Thr) + 6 tRNA(Trp) + 15 tRNA(Tyr) + 33 tRNA(Val) + YKL103C_peptide  (cytoplasm)

18678. r_YKL104C_peptide_translation
   2874 H2O + 1437 ATP + 1437 GTP + 45 Ala-tRNA(Ala) + 36 Arg-tRNA(Arg) + 30 Asn-tRNA(Asn) + 40 Asp-tRNA(Asp) + 16 Cys-tRNA(Cys) + 27 Gln-tRNA(Gln) + 53 Glu-tRNA(Glu) + 48 Gly-tRNA(Gly) + 21 His-tRNA(His) + 53 Ile-tRNA(Ile) + 76 Leu-tRNA(Leu) + 45 Lys-tRNA(Lys) + 12 Met-tRNA(Met) + 27 Phe-tRNA(Phe) + 27 Pro-tRNA(Pro) + 51 Ser-tRNA(Ser) + 34 Thr-tRNA(Thr) + 4 Trp-tRNA(Trp) + 21 Tyr-tRNA(Tyr) + 52 Val-tRNA(Val) → 2874 H+ + 2874 phosphate + 1437 ADP + 1437 GDP + 45 tRNA(Ala) + 36 tRNA(Arg) + 30 tRNA(Asn) + 40 tRNA(Asp) + 16 tRNA(Cys) + 27 tRNA(Gln) + 53 tRNA(Glu) + 48 tRNA(Gly) + 21 tRNA(His) + 53 tRNA(Ile) + 76 tRNA(Leu) + 45 tRNA(Lys) + 12 tRNA(Met) + 27 tRNA(Phe) + 27 tRNA(Pro) + 51 tRNA(Ser) + 34 tRNA(Thr) + 4 tRNA(Trp) + 21 tRNA(Tyr) + 52 tRNA(Val) + YKL104C_peptide  (cytoplasm)

18679. r_YKL106W_peptide_translation
   1810 H2O + 905 ATP + 905 GTP + 20 Ala-tRNA(Ala) + 18 Arg-tRNA(Arg) + 34 Asn-tRNA(Asn) + 23 Asp-tRNA(Asp) + 8 Cys-tRNA(Cys) + 24 Gln-tRNA(Gln) + 18 Glu-tRNA(Glu) + 27 Gly-tRNA(Gly) + 9 His-tRNA(His) + 24 Ile-tRNA(Ile) + 47 Leu-tRNA(Leu) + 34 Lys-tRNA(Lys) + 11 Met-tRNA(Met) + 24 Phe-tRNA(Phe) + 22 Pro-tRNA(Pro) + 32 Ser-tRNA(Ser) + 17 Thr-tRNA(Thr) + 9 Trp-tRNA(Trp) + 22 Tyr-tRNA(Tyr) + 29 Val-tRNA(Val) → 1810 H+ + 1810 phosphate + 905 ADP + 905 GDP + 20 tRNA(Ala) + 18 tRNA(Arg) + 34 tRNA(Asn) + 23 tRNA(Asp) + 8 tRNA(Cys) + 24 tRNA(Gln) + 18 tRNA(Glu) + 27 tRNA(Gly) + 9 tRNA(His) + 24 tRNA(Ile) + 47 tRNA(Leu) + 34 tRNA(Lys) + 11 tRNA(Met) + 24 tRNA(Phe) + 22 tRNA(Pro) + 32 tRNA(Ser) + 17 tRNA(Thr) + 9 tRNA(Trp) + 22 tRNA(Tyr) + 29 tRNA(Val) + YKL106W_peptide  (cytoplasm)

18680. r_YKL120W_peptide_translation
   1302 H2O + 651 ATP + 651 GTP + 26 Ala-tRNA(Ala) + 10 Arg-tRNA(Arg) + 15 Asn-tRNA(Asn) + 9 Asp-tRNA(Asp) + 3 Cys-tRNA(Cys) + 17 Gln-tRNA(Gln) + 12 Glu-tRNA(Glu) + 32 Gly-tRNA(Gly) + 5 His-tRNA(His) + 30 Ile-tRNA(Ile) + 28 Leu-tRNA(Leu) + 24 Lys-tRNA(Lys) + 10 Met-tRNA(Met) + 14 Phe-tRNA(Phe) + 11 Pro-tRNA(Pro) + 22 Ser-tRNA(Ser) + 18 Thr-tRNA(Thr) + 2 Trp-tRNA(Trp) + 11 Tyr-tRNA(Tyr) + 26 Val-tRNA(Val) → 1302 H+ + 1302 phosphate + 651 ADP + 651 GDP + 26 tRNA(Ala) + 10 tRNA(Arg) + 15 tRNA(Asn) + 9 tRNA(Asp) + 3 tRNA(Cys) + 17 tRNA(Gln) + 12 tRNA(Glu) + 32 tRNA(Gly) + 5 tRNA(His) + 30 tRNA(Ile) + 28 tRNA(Leu) + 24 tRNA(Lys) + 10 tRNA(Met) + 14 tRNA(Phe) + 11 tRNA(Pro) + 22 tRNA(Ser) + 18 tRNA(Thr) + 2 tRNA(Trp) + 11 tRNA(Tyr) + 26 tRNA(Val) + YKL120W_peptide  (cytoplasm)

18681. r_YKL127W_peptide_translation
   2286 H2O + 1143 ATP + 1143 GTP + 41 Ala-tRNA(Ala) + 23 Arg-tRNA(Arg) + 27 Asn-tRNA(Asn) + 34 Asp-tRNA(Asp) + 7 Cys-tRNA(Cys) + 13 Gln-tRNA(Gln) + 34 Glu-tRNA(Glu) + 54 Gly-tRNA(Gly) + 10 His-tRNA(His) + 42 Ile-tRNA(Ile) + 46 Leu-tRNA(Leu) + 44 Lys-tRNA(Lys) + 6 Met-tRNA(Met) + 32 Phe-tRNA(Phe) + 30 Pro-tRNA(Pro) + 34 Ser-tRNA(Ser) + 31 Thr-tRNA(Thr) + 7 Trp-tRNA(Trp) + 24 Tyr-tRNA(Tyr) + 32 Val-tRNA(Val) → 2286 H+ + 2286 phosphate + 1143 ADP + 1143 GDP + 41 tRNA(Ala) + 23 tRNA(Arg) + 27 tRNA(Asn) + 34 tRNA(Asp) + 7 tRNA(Cys) + 13 tRNA(Gln) + 34 tRNA(Glu) + 54 tRNA(Gly) + 10 tRNA(His) + 42 tRNA(Ile) + 46 tRNA(Leu) + 44 tRNA(Lys) + 6 tRNA(Met) + 32 tRNA(Phe) + 30 tRNA(Pro) + 34 tRNA(Ser) + 31 tRNA(Thr) + 7 tRNA(Trp) + 24 tRNA(Tyr) + 32 tRNA(Val) + YKL127W_peptide  (cytoplasm)

18682. r_YKL132C_peptide_translation
   1726 H2O + 863 ATP + 863 GTP + 21 Ala-tRNA(Ala) + 22 Arg-tRNA(Arg) + 24 Asn-tRNA(Asn) + 22 Asp-tRNA(Asp) + 14 Cys-tRNA(Cys) + 18 Gln-tRNA(Gln) + 24 Glu-tRNA(Glu) + 22 Gly-tRNA(Gly) + 9 His-tRNA(His) + 36 Ile-tRNA(Ile) + 54 Leu-tRNA(Leu) + 23 Lys-tRNA(Lys) + 4 Met-tRNA(Met) + 12 Phe-tRNA(Phe) + 17 Pro-tRNA(Pro) + 35 Ser-tRNA(Ser) + 29 Thr-tRNA(Thr) + 5 Trp-tRNA(Trp) + 12 Tyr-tRNA(Tyr) + 28 Val-tRNA(Val) → 1726 H+ + 1726 phosphate + 863 ADP + 863 GDP + 21 tRNA(Ala) + 22 tRNA(Arg) + 24 tRNA(Asn) + 22 tRNA(Asp) + 14 tRNA(Cys) + 18 tRNA(Gln) + 24 tRNA(Glu) + 22 tRNA(Gly) + 9 tRNA(His) + 36 tRNA(Ile) + 54 tRNA(Leu) + 23 tRNA(Lys) + 4 tRNA(Met) + 12 tRNA(Phe) + 17 tRNA(Pro) + 35 tRNA(Ser) + 29 tRNA(Thr) + 5 tRNA(Trp) + 12 tRNA(Tyr) + 28 tRNA(Val) + YKL132C_peptide  (cytoplasm)

18683. r_YKL140W_peptide_translation
   2198 H2O + 1099 ATP + 1099 GTP + 28 Ala-tRNA(Ala) + 24 Arg-tRNA(Arg) + 37 Asn-tRNA(Asn) + 37 Asp-tRNA(Asp) + 6 Cys-tRNA(Cys) + 16 Gln-tRNA(Gln) + 26 Glu-tRNA(Glu) + 15 Gly-tRNA(Gly) + 19 His-tRNA(His) + 48 Ile-tRNA(Ile) + 55 Leu-tRNA(Leu) + 33 Lys-tRNA(Lys) + 12 Met-tRNA(Met) + 34 Phe-tRNA(Phe) + 25 Pro-tRNA(Pro) + 49 Ser-tRNA(Ser) + 29 Thr-tRNA(Thr) + 9 Trp-tRNA(Trp) + 15 Tyr-tRNA(Tyr) + 32 Val-tRNA(Val) → 2198 H+ + 2198 phosphate + 1099 ADP + 1099 GDP + 28 tRNA(Ala) + 24 tRNA(Arg) + 37 tRNA(Asn) + 37 tRNA(Asp) + 6 tRNA(Cys) + 16 tRNA(Gln) + 26 tRNA(Glu) + 15 tRNA(Gly) + 19 tRNA(His) + 48 tRNA(Ile) + 55 tRNA(Leu) + 33 tRNA(Lys) + 12 tRNA(Met) + 34 tRNA(Phe) + 25 tRNA(Pro) + 49 tRNA(Ser) + 29 tRNA(Thr) + 9 tRNA(Trp) + 15 tRNA(Tyr) + 32 tRNA(Val) + YKL140W_peptide  (cytoplasm)

18684. r_YKL141W_peptide_translation
   798 H2O + 399 ATP + 399 GTP + 18 Ala-tRNA(Ala) + 9 Arg-tRNA(Arg) + 7 Asn-tRNA(Asn) + Asp-tRNA(Asp) + 5 Gln-tRNA(Gln) + 6 Glu-tRNA(Glu) + 14 Gly-tRNA(Gly) + 5 His-tRNA(His) + 12 Ile-tRNA(Ile) + 33 Leu-tRNA(Leu) + 13 Lys-tRNA(Lys) + 6 Met-tRNA(Met) + 10 Phe-tRNA(Phe) + 5 Pro-tRNA(Pro) + 19 Ser-tRNA(Ser) + 16 Thr-tRNA(Thr) + 4 Trp-tRNA(Trp) + 9 Tyr-tRNA(Tyr) + 7 Val-tRNA(Val) → 798 H+ + 798 phosphate + 399 ADP + 399 GDP + 18 tRNA(Ala) + 9 tRNA(Arg) + 7 tRNA(Asn) + tRNA(Asp) + 5 tRNA(Gln) + 6 tRNA(Glu) + 14 tRNA(Gly) + 5 tRNA(His) + 12 tRNA(Ile) + 33 tRNA(Leu) + 13 tRNA(Lys) + 6 tRNA(Met) + 10 tRNA(Phe) + 5 tRNA(Pro) + 19 tRNA(Ser) + 16 tRNA(Thr) + 4 tRNA(Trp) + 9 tRNA(Tyr) + 7 tRNA(Val) + YKL141W_peptide  (cytoplasm)

18685. r_YKL146W_peptide_translation
   2774 H2O + 1387 ATP + 1387 GTP + 54 Ala-tRNA(Ala) + 25 Arg-tRNA(Arg) + 41 Asn-tRNA(Asn) + 19 Asp-tRNA(Asp) + 9 Cys-tRNA(Cys) + 18 Gln-tRNA(Gln) + 30 Glu-tRNA(Glu) + 50 Gly-tRNA(Gly) + 18 His-tRNA(His) + 46 Ile-tRNA(Ile) + 76 Leu-tRNA(Leu) + 31 Lys-tRNA(Lys) + 12 Met-tRNA(Met) + 37 Phe-tRNA(Phe) + 36 Pro-tRNA(Pro) + 78 Ser-tRNA(Ser) + 39 Thr-tRNA(Thr) + 8 Trp-tRNA(Trp) + 23 Tyr-tRNA(Tyr) + 43 Val-tRNA(Val) → 2774 H+ + 2774 phosphate + 1387 ADP + 1387 GDP + 54 tRNA(Ala) + 25 tRNA(Arg) + 41 tRNA(Asn) + 19 tRNA(Asp) + 9 tRNA(Cys) + 18 tRNA(Gln) + 30 tRNA(Glu) + 50 tRNA(Gly) + 18 tRNA(His) + 46 tRNA(Ile) + 76 tRNA(Leu) + 31 tRNA(Lys) + 12 tRNA(Met) + 37 tRNA(Phe) + 36 tRNA(Pro) + 78 tRNA(Ser) + 39 tRNA(Thr) + 8 tRNA(Trp) + 23 tRNA(Tyr) + 43 tRNA(Val) + YKL146W_peptide  (cytoplasm)

18686. r_YKL148C_peptide_translation
   2566 H2O + 1283 ATP + 1283 GTP + 61 Ala-tRNA(Ala) + 39 Arg-tRNA(Arg) + 23 Asn-tRNA(Asn) + 36 Asp-tRNA(Asp) + 11 Cys-tRNA(Cys) + 19 Gln-tRNA(Gln) + 38 Glu-tRNA(Glu) + 58 Gly-tRNA(Gly) + 26 His-tRNA(His) + 31 Ile-tRNA(Ile) + 51 Leu-tRNA(Leu) + 34 Lys-tRNA(Lys) + 16 Met-tRNA(Met) + 19 Phe-tRNA(Phe) + 23 Pro-tRNA(Pro) + 40 Ser-tRNA(Ser) + 48 Thr-tRNA(Thr) + 7 Trp-tRNA(Trp) + 21 Tyr-tRNA(Tyr) + 40 Val-tRNA(Val) → 2566 H+ + 2566 phosphate + 1283 ADP + 1283 GDP + 61 tRNA(Ala) + 39 tRNA(Arg) + 23 tRNA(Asn) + 36 tRNA(Asp) + 11 tRNA(Cys) + 19 tRNA(Gln) + 38 tRNA(Glu) + 58 tRNA(Gly) + 26 tRNA(His) + 31 tRNA(Ile) + 51 tRNA(Leu) + 34 tRNA(Lys) + 16 tRNA(Met) + 19 tRNA(Phe) + 23 tRNA(Pro) + 40 tRNA(Ser) + 48 tRNA(Thr) + 7 tRNA(Trp) + 21 tRNA(Tyr) + 40 tRNA(Val) + YKL148C_peptide  (cytoplasm)

18687. r_YKL150W_peptide_translation
   1214 H2O + 607 ATP + 607 GTP + 15 Ala-tRNA(Ala) + 7 Arg-tRNA(Arg) + 16 Asn-tRNA(Asn) + 20 Asp-tRNA(Asp) + Cys-tRNA(Cys) + 12 Gln-tRNA(Gln) + 15 Glu-tRNA(Glu) + 20 Gly-tRNA(Gly) + 10 His-tRNA(His) + 15 Ile-tRNA(Ile) + 26 Leu-tRNA(Leu) + 31 Lys-tRNA(Lys) + 6 Met-tRNA(Met) + 23 Phe-tRNA(Phe) + 19 Pro-tRNA(Pro) + 22 Ser-tRNA(Ser) + 15 Thr-tRNA(Thr) + 3 Trp-tRNA(Trp) + 9 Tyr-tRNA(Tyr) + 18 Val-tRNA(Val) → 1214 H+ + 1214 phosphate + 607 ADP + 607 GDP + 15 tRNA(Ala) + 7 tRNA(Arg) + 16 tRNA(Asn) + 20 tRNA(Asp) + tRNA(Cys) + 12 tRNA(Gln) + 15 tRNA(Glu) + 20 tRNA(Gly) + 10 tRNA(His) + 15 tRNA(Ile) + 26 tRNA(Leu) + 31 tRNA(Lys) + 6 tRNA(Met) + 23 tRNA(Phe) + 19 tRNA(Pro) + 22 tRNA(Ser) + 15 tRNA(Thr) + 3 tRNA(Trp) + 9 tRNA(Tyr) + 18 tRNA(Val) + YKL150W_peptide  (cytoplasm)

18688. r_YKL152C_peptide_translation
   994 H2O + 497 ATP + 497 GTP + 24 Ala-tRNA(Ala) + 12 Arg-tRNA(Arg) + 11 Asn-tRNA(Asn) + 16 Asp-tRNA(Asp) + 8 Gln-tRNA(Gln) + 17 Glu-tRNA(Glu) + 15 Gly-tRNA(Gly) + 4 His-tRNA(His) + 11 Ile-tRNA(Ile) + 28 Leu-tRNA(Leu) + 24 Lys-tRNA(Lys) + 3 Met-tRNA(Met) + 6 Phe-tRNA(Phe) + 16 Pro-tRNA(Pro) + 15 Ser-tRNA(Ser) + 8 Thr-tRNA(Thr) + 5 Trp-tRNA(Trp) + 9 Tyr-tRNA(Tyr) + 16 Val-tRNA(Val) → 994 H+ + 994 phosphate + 497 ADP + 497 GDP + 24 tRNA(Ala) + 12 tRNA(Arg) + 11 tRNA(Asn) + 16 tRNA(Asp) + 8 tRNA(Gln) + 17 tRNA(Glu) + 15 tRNA(Gly) + 4 tRNA(His) + 11 tRNA(Ile) + 28 tRNA(Leu) + 24 tRNA(Lys) + 3 tRNA(Met) + 6 tRNA(Phe) + 16 tRNA(Pro) + 15 tRNA(Ser) + 8 tRNA(Thr) + 5 tRNA(Trp) + 9 tRNA(Tyr) + 16 tRNA(Val) + YKL152C_peptide  (cytoplasm)

18689. r_YKL165C_peptide_translation
   3682 H2O + 1841 ATP + 1841 GTP + 43 Ala-tRNA(Ala) + 30 Arg-tRNA(Arg) + 43 Asn-tRNA(Asn) + 43 Asp-tRNA(Asp) + 5 Cys-tRNA(Cys) + 26 Gln-tRNA(Gln) + 39 Glu-tRNA(Glu) + 46 Gly-tRNA(Gly) + 26 His-tRNA(His) + 88 Ile-tRNA(Ile) + 108 Leu-tRNA(Leu) + 42 Lys-tRNA(Lys) + 20 Met-tRNA(Met) + 77 Phe-tRNA(Phe) + 34 Pro-tRNA(Pro) + 78 Ser-tRNA(Ser) + 56 Thr-tRNA(Thr) + 17 Trp-tRNA(Trp) + 45 Tyr-tRNA(Tyr) + 54 Val-tRNA(Val) → 3682 H+ + 3682 phosphate + 1841 ADP + 1841 GDP + 43 tRNA(Ala) + 30 tRNA(Arg) + 43 tRNA(Asn) + 43 tRNA(Asp) + 5 tRNA(Cys) + 26 tRNA(Gln) + 39 tRNA(Glu) + 46 tRNA(Gly) + 26 tRNA(His) + 88 tRNA(Ile) + 108 tRNA(Leu) + 42 tRNA(Lys) + 20 tRNA(Met) + 77 tRNA(Phe) + 34 tRNA(Pro) + 78 tRNA(Ser) + 56 tRNA(Thr) + 17 tRNA(Trp) + 45 tRNA(Tyr) + 54 tRNA(Val) + YKL165C_peptide  (cytoplasm)

18690. r_YKL174C_peptide_translation
   2478 H2O + 1239 ATP + 1239 GTP + 33 Ala-tRNA(Ala) + 15 Arg-tRNA(Arg) + 32 Asn-tRNA(Asn) + 27 Asp-tRNA(Asp) + 8 Cys-tRNA(Cys) + 10 Gln-tRNA(Gln) + 32 Glu-tRNA(Glu) + 34 Gly-tRNA(Gly) + 13 His-tRNA(His) + 55 Ile-tRNA(Ile) + 78 Leu-tRNA(Leu) + 26 Lys-tRNA(Lys) + 18 Met-tRNA(Met) + 44 Phe-tRNA(Phe) + 24 Pro-tRNA(Pro) + 54 Ser-tRNA(Ser) + 34 Thr-tRNA(Thr) + 9 Trp-tRNA(Trp) + 21 Tyr-tRNA(Tyr) + 52 Val-tRNA(Val) → 2478 H+ + 2478 phosphate + 1239 ADP + 1239 GDP + 33 tRNA(Ala) + 15 tRNA(Arg) + 32 tRNA(Asn) + 27 tRNA(Asp) + 8 tRNA(Cys) + 10 tRNA(Gln) + 32 tRNA(Glu) + 34 tRNA(Gly) + 13 tRNA(His) + 55 tRNA(Ile) + 78 tRNA(Leu) + 26 tRNA(Lys) + 18 tRNA(Met) + 44 tRNA(Phe) + 24 tRNA(Pro) + 54 tRNA(Ser) + 34 tRNA(Thr) + 9 tRNA(Trp) + 21 tRNA(Tyr) + 52 tRNA(Val) + YKL174C_peptide  (cytoplasm)

18691. r_YKL181W_peptide_translation
   1714 H2O + 857 ATP + 857 GTP + 30 Ala-tRNA(Ala) + 26 Arg-tRNA(Arg) + 18 Asn-tRNA(Asn) + 35 Asp-tRNA(Asp) + 8 Cys-tRNA(Cys) + 15 Gln-tRNA(Gln) + 27 Glu-tRNA(Glu) + 32 Gly-tRNA(Gly) + 12 His-tRNA(His) + 37 Ile-tRNA(Ile) + 35 Leu-tRNA(Leu) + 23 Lys-tRNA(Lys) + 12 Met-tRNA(Met) + 10 Phe-tRNA(Phe) + 15 Pro-tRNA(Pro) + 33 Ser-tRNA(Ser) + 17 Thr-tRNA(Thr) + Trp-tRNA(Trp) + 10 Tyr-tRNA(Tyr) + 32 Val-tRNA(Val) → 1714 H+ + 1714 phosphate + 857 ADP + 857 GDP + 30 tRNA(Ala) + 26 tRNA(Arg) + 18 tRNA(Asn) + 35 tRNA(Asp) + 8 tRNA(Cys) + 15 tRNA(Gln) + 27 tRNA(Glu) + 32 tRNA(Gly) + 12 tRNA(His) + 37 tRNA(Ile) + 35 tRNA(Leu) + 23 tRNA(Lys) + 12 tRNA(Met) + 10 tRNA(Phe) + 15 tRNA(Pro) + 33 tRNA(Ser) + 17 tRNA(Thr) + tRNA(Trp) + 10 tRNA(Tyr) + 32 tRNA(Val) + YKL181W_peptide  (cytoplasm)

18692. r_YKL182W_peptide_translation
   8210 H2O + 4105 ATP + 4105 GTP + 128 Ala-tRNA(Ala) + 73 Arg-tRNA(Arg) + 98 Asn-tRNA(Asn) + 114 Asp-tRNA(Asp) + 15 Cys-tRNA(Cys) + 72 Gln-tRNA(Gln) + 136 Glu-tRNA(Glu) + 134 Gly-tRNA(Gly) + 39 His-tRNA(His) + 136 Ile-tRNA(Ile) + 179 Leu-tRNA(Leu) + 139 Lys-tRNA(Lys) + 43 Met-tRNA(Met) + 112 Phe-tRNA(Phe) + 109 Pro-tRNA(Pro) + 147 Ser-tRNA(Ser) + 131 Thr-tRNA(Thr) + 23 Trp-tRNA(Trp) + 62 Tyr-tRNA(Tyr) + 162 Val-tRNA(Val) → 8210 H+ + 8210 phosphate + 4105 ADP + 4105 GDP + 128 tRNA(Ala) + 73 tRNA(Arg) + 98 tRNA(Asn) + 114 tRNA(Asp) + 15 tRNA(Cys) + 72 tRNA(Gln) + 136 tRNA(Glu) + 134 tRNA(Gly) + 39 tRNA(His) + 136 tRNA(Ile) + 179 tRNA(Leu) + 139 tRNA(Lys) + 43 tRNA(Met) + 112 tRNA(Phe) + 109 tRNA(Pro) + 147 tRNA(Ser) + 131 tRNA(Thr) + 23 tRNA(Trp) + 62 tRNA(Tyr) + 162 tRNA(Val) + YKL182W_peptide  (cytoplasm)

18693. r_YKL184W_peptide_translation
   1870 H2O + 935 ATP + 935 GTP + 35 Ala-tRNA(Ala) + 16 Arg-tRNA(Arg) + 26 Asn-tRNA(Asn) + 30 Asp-tRNA(Asp) + 11 Cys-tRNA(Cys) + 12 Gln-tRNA(Gln) + 32 Glu-tRNA(Glu) + 25 Gly-tRNA(Gly) + 12 His-tRNA(His) + 24 Ile-tRNA(Ile) + 46 Leu-tRNA(Leu) + 31 Lys-tRNA(Lys) + 8 Met-tRNA(Met) + 26 Phe-tRNA(Phe) + 18 Pro-tRNA(Pro) + 33 Ser-tRNA(Ser) + 27 Thr-tRNA(Thr) + 3 Trp-tRNA(Trp) + 20 Tyr-tRNA(Tyr) + 32 Val-tRNA(Val) → 1870 H+ + 1870 phosphate + 935 ADP + 935 GDP + 35 tRNA(Ala) + 16 tRNA(Arg) + 26 tRNA(Asn) + 30 tRNA(Asp) + 11 tRNA(Cys) + 12 tRNA(Gln) + 32 tRNA(Glu) + 25 tRNA(Gly) + 12 tRNA(His) + 24 tRNA(Ile) + 46 tRNA(Leu) + 31 tRNA(Lys) + 8 tRNA(Met) + 26 tRNA(Phe) + 18 tRNA(Pro) + 33 tRNA(Ser) + 27 tRNA(Thr) + 3 tRNA(Trp) + 20 tRNA(Tyr) + 32 tRNA(Val) + YKL184W_peptide  (cytoplasm)

18694. r_YKL188C_peptide_translation
   3418 H2O + 1709 ATP + 1709 GTP + 45 Ala-tRNA(Ala) + 48 Arg-tRNA(Arg) + 57 Asn-tRNA(Asn) + 44 Asp-tRNA(Asp) + 11 Cys-tRNA(Cys) + 31 Gln-tRNA(Gln) + 56 Glu-tRNA(Glu) + 35 Gly-tRNA(Gly) + 16 His-tRNA(His) + 59 Ile-tRNA(Ile) + 114 Leu-tRNA(Leu) + 67 Lys-tRNA(Lys) + 15 Met-tRNA(Met) + 36 Phe-tRNA(Phe) + 27 Pro-tRNA(Pro) + 81 Ser-tRNA(Ser) + 47 Thr-tRNA(Thr) + 7 Trp-tRNA(Trp) + 24 Tyr-tRNA(Tyr) + 34 Val-tRNA(Val) → 3418 H+ + 3418 phosphate + 1709 ADP + 1709 GDP + 45 tRNA(Ala) + 48 tRNA(Arg) + 57 tRNA(Asn) + 44 tRNA(Asp) + 11 tRNA(Cys) + 31 tRNA(Gln) + 56 tRNA(Glu) + 35 tRNA(Gly) + 16 tRNA(His) + 59 tRNA(Ile) + 114 tRNA(Leu) + 67 tRNA(Lys) + 15 tRNA(Met) + 36 tRNA(Phe) + 27 tRNA(Pro) + 81 tRNA(Ser) + 47 tRNA(Thr) + 7 tRNA(Trp) + 24 tRNA(Tyr) + 34 tRNA(Val) + YKL188C_peptide  (cytoplasm)

18695. r_YKL192C_peptide_translation
   506 H2O + 253 ATP + 253 GTP + 10 Ala-tRNA(Ala) + 8 Arg-tRNA(Arg) + 7 Asn-tRNA(Asn) + 12 Asp-tRNA(Asp) + Cys-tRNA(Cys) + 5 Gln-tRNA(Gln) + 7 Glu-tRNA(Glu) + 3 Gly-tRNA(Gly) + His-tRNA(His) + 11 Ile-tRNA(Ile) + 8 Leu-tRNA(Leu) + 6 Lys-tRNA(Lys) + 4 Met-tRNA(Met) + 5 Phe-tRNA(Phe) + 4 Pro-tRNA(Pro) + 15 Ser-tRNA(Ser) + 5 Thr-tRNA(Thr) + 3 Tyr-tRNA(Tyr) + 11 Val-tRNA(Val) → 506 H+ + 506 phosphate + 253 ADP + 253 GDP + 10 tRNA(Ala) + 8 tRNA(Arg) + 7 tRNA(Asn) + 12 tRNA(Asp) + tRNA(Cys) + 5 tRNA(Gln) + 7 tRNA(Glu) + 3 tRNA(Gly) + tRNA(His) + 11 tRNA(Ile) + 8 tRNA(Leu) + 6 tRNA(Lys) + 4 tRNA(Met) + 5 tRNA(Phe) + 4 tRNA(Pro) + 15 tRNA(Ser) + 5 tRNA(Thr) + 3 tRNA(Tyr) + 11 tRNA(Val) + YKL192C_peptide  (cytoplasm)

18696. r_YKL194C_peptide_translation
   1854 H2O + 927 ATP + 927 GTP + 20 Ala-tRNA(Ala) + 23 Arg-tRNA(Arg) + 29 Asn-tRNA(Asn) + 28 Asp-tRNA(Asp) + 5 Cys-tRNA(Cys) + 19 Gln-tRNA(Gln) + 31 Glu-tRNA(Glu) + 22 Gly-tRNA(Gly) + 12 His-tRNA(His) + 29 Ile-tRNA(Ile) + 42 Leu-tRNA(Leu) + 41 Lys-tRNA(Lys) + 15 Met-tRNA(Met) + 31 Phe-tRNA(Phe) + 23 Pro-tRNA(Pro) + 28 Ser-tRNA(Ser) + 20 Thr-tRNA(Thr) + 10 Trp-tRNA(Trp) + 15 Tyr-tRNA(Tyr) + 20 Val-tRNA(Val) → 1854 H+ + 1854 phosphate + 927 ADP + 927 GDP + 20 tRNA(Ala) + 23 tRNA(Arg) + 29 tRNA(Asn) + 28 tRNA(Asp) + 5 tRNA(Cys) + 19 tRNA(Gln) + 31 tRNA(Glu) + 22 tRNA(Gly) + 12 tRNA(His) + 29 tRNA(Ile) + 42 tRNA(Leu) + 41 tRNA(Lys) + 15 tRNA(Met) + 31 tRNA(Phe) + 23 tRNA(Pro) + 28 tRNA(Ser) + 20 tRNA(Thr) + 10 tRNA(Trp) + 15 tRNA(Tyr) + 20 tRNA(Val) + YKL194C_peptide  (cytoplasm)

18697. r_YKL211C_peptide_translation
   1942 H2O + 971 ATP + 971 GTP + 32 Ala-tRNA(Ala) + 18 Arg-tRNA(Arg) + 23 Asn-tRNA(Asn) + 23 Asp-tRNA(Asp) + 9 Cys-tRNA(Cys) + 14 Gln-tRNA(Gln) + 33 Glu-tRNA(Glu) + 32 Gly-tRNA(Gly) + 15 His-tRNA(His) + 33 Ile-tRNA(Ile) + 47 Leu-tRNA(Leu) + 34 Lys-tRNA(Lys) + 9 Met-tRNA(Met) + 17 Phe-tRNA(Phe) + 24 Pro-tRNA(Pro) + 39 Ser-tRNA(Ser) + 23 Thr-tRNA(Thr) + 3 Trp-tRNA(Trp) + 16 Tyr-tRNA(Tyr) + 41 Val-tRNA(Val) → 1942 H+ + 1942 phosphate + 971 ADP + 971 GDP + 32 tRNA(Ala) + 18 tRNA(Arg) + 23 tRNA(Asn) + 23 tRNA(Asp) + 9 tRNA(Cys) + 14 tRNA(Gln) + 33 tRNA(Glu) + 32 tRNA(Gly) + 15 tRNA(His) + 33 tRNA(Ile) + 47 tRNA(Leu) + 34 tRNA(Lys) + 9 tRNA(Met) + 17 tRNA(Phe) + 24 tRNA(Pro) + 39 tRNA(Ser) + 23 tRNA(Thr) + 3 tRNA(Trp) + 16 tRNA(Tyr) + 41 tRNA(Val) + YKL211C_peptide  (cytoplasm)

18698. r_YKL212W_peptide_translation
   2498 H2O + 1249 ATP + 1249 GTP + 40 Ala-tRNA(Ala) + 30 Arg-tRNA(Arg) + 41 Asn-tRNA(Asn) + 37 Asp-tRNA(Asp) + 4 Cys-tRNA(Cys) + 27 Gln-tRNA(Gln) + 33 Glu-tRNA(Glu) + 37 Gly-tRNA(Gly) + 20 His-tRNA(His) + 32 Ile-tRNA(Ile) + 57 Leu-tRNA(Leu) + 40 Lys-tRNA(Lys) + 7 Met-tRNA(Met) + 40 Phe-tRNA(Phe) + 23 Pro-tRNA(Pro) + 36 Ser-tRNA(Ser) + 35 Thr-tRNA(Thr) + 9 Trp-tRNA(Trp) + 26 Tyr-tRNA(Tyr) + 50 Val-tRNA(Val) → 2498 H+ + 2498 phosphate + 1249 ADP + 1249 GDP + 40 tRNA(Ala) + 30 tRNA(Arg) + 41 tRNA(Asn) + 37 tRNA(Asp) + 4 tRNA(Cys) + 27 tRNA(Gln) + 33 tRNA(Glu) + 37 tRNA(Gly) + 20 tRNA(His) + 32 tRNA(Ile) + 57 tRNA(Leu) + 40 tRNA(Lys) + 7 tRNA(Met) + 40 tRNA(Phe) + 23 tRNA(Pro) + 36 tRNA(Ser) + 35 tRNA(Thr) + 9 tRNA(Trp) + 26 tRNA(Tyr) + 50 tRNA(Val) + YKL212W_peptide  (cytoplasm)

18699. r_YKL215C_peptide_translation
   5150 H2O + 2575 ATP + 2575 GTP + 79 Ala-tRNA(Ala) + 58 Arg-tRNA(Arg) + 58 Asn-tRNA(Asn) + 78 Asp-tRNA(Asp) + 14 Cys-tRNA(Cys) + 36 Gln-tRNA(Gln) + 74 Glu-tRNA(Glu) + 125 Gly-tRNA(Gly) + 28 His-tRNA(His) + 111 Ile-tRNA(Ile) + 108 Leu-tRNA(Leu) + 84 Lys-tRNA(Lys) + 19 Met-tRNA(Met) + 58 Phe-tRNA(Phe) + 53 Pro-tRNA(Pro) + 105 Ser-tRNA(Ser) + 79 Thr-tRNA(Thr) + 8 Trp-tRNA(Trp) + 35 Tyr-tRNA(Tyr) + 77 Val-tRNA(Val) → 5150 H+ + 5150 phosphate + 2575 ADP + 2575 GDP + 79 tRNA(Ala) + 58 tRNA(Arg) + 58 tRNA(Asn) + 78 tRNA(Asp) + 14 tRNA(Cys) + 36 tRNA(Gln) + 74 tRNA(Glu) + 125 tRNA(Gly) + 28 tRNA(His) + 111 tRNA(Ile) + 108 tRNA(Leu) + 84 tRNA(Lys) + 19 tRNA(Met) + 58 tRNA(Phe) + 53 tRNA(Pro) + 105 tRNA(Ser) + 79 tRNA(Thr) + 8 tRNA(Trp) + 35 tRNA(Tyr) + 77 tRNA(Val) + YKL215C_peptide  (cytoplasm)

18700. r_YKL216W_peptide_translation
   1262 H2O + 631 ATP + 631 GTP + 20 Ala-tRNA(Ala) + 9 Arg-tRNA(Arg) + 22 Asn-tRNA(Asn) + 13 Asp-tRNA(Asp) + 3 Cys-tRNA(Cys) + 7 Gln-tRNA(Gln) + 24 Glu-tRNA(Glu) + 26 Gly-tRNA(Gly) + 3 His-tRNA(His) + 23 Ile-tRNA(Ile) + 29 Leu-tRNA(Leu) + 25 Lys-tRNA(Lys) + 9 Met-tRNA(Met) + 20 Phe-tRNA(Phe) + 17 Pro-tRNA(Pro) + 19 Ser-tRNA(Ser) + 17 Thr-tRNA(Thr) + 12 Tyr-tRNA(Tyr) + 17 Val-tRNA(Val) → 1262 H+ + 1262 phosphate + 631 ADP + 631 GDP + 20 tRNA(Ala) + 9 tRNA(Arg) + 22 tRNA(Asn) + 13 tRNA(Asp) + 3 tRNA(Cys) + 7 tRNA(Gln) + 24 tRNA(Glu) + 26 tRNA(Gly) + 3 tRNA(His) + 23 tRNA(Ile) + 29 tRNA(Leu) + 25 tRNA(Lys) + 9 tRNA(Met) + 20 tRNA(Phe) + 17 tRNA(Pro) + 19 tRNA(Ser) + 17 tRNA(Thr) + 12 tRNA(Tyr) + 17 tRNA(Val) + YKL216W_peptide  (cytoplasm)

18701. r_YKL217W_peptide_translation
   2470 H2O + 1235 ATP + 1235 GTP + 56 Ala-tRNA(Ala) + 23 Arg-tRNA(Arg) + 17 Asn-tRNA(Asn) + 27 Asp-tRNA(Asp) + 11 Cys-tRNA(Cys) + 18 Gln-tRNA(Gln) + 37 Glu-tRNA(Glu) + 41 Gly-tRNA(Gly) + 9 His-tRNA(His) + 40 Ile-tRNA(Ile) + 63 Leu-tRNA(Leu) + 32 Lys-tRNA(Lys) + 17 Met-tRNA(Met) + 40 Phe-tRNA(Phe) + 27 Pro-tRNA(Pro) + 41 Ser-tRNA(Ser) + 32 Thr-tRNA(Thr) + 16 Trp-tRNA(Trp) + 29 Tyr-tRNA(Tyr) + 41 Val-tRNA(Val) → 2470 H+ + 2470 phosphate + 1235 ADP + 1235 GDP + 56 tRNA(Ala) + 23 tRNA(Arg) + 17 tRNA(Asn) + 27 tRNA(Asp) + 11 tRNA(Cys) + 18 tRNA(Gln) + 37 tRNA(Glu) + 41 tRNA(Gly) + 9 tRNA(His) + 40 tRNA(Ile) + 63 tRNA(Leu) + 32 tRNA(Lys) + 17 tRNA(Met) + 40 tRNA(Phe) + 27 tRNA(Pro) + 41 tRNA(Ser) + 32 tRNA(Thr) + 16 tRNA(Trp) + 29 tRNA(Tyr) + 41 tRNA(Val) + YKL217W_peptide  (cytoplasm)

18702. r_YKL218C_peptide_translation
   1310 H2O + 655 ATP + 655 GTP + 35 Ala-tRNA(Ala) + 15 Arg-tRNA(Arg) + 12 Asn-tRNA(Asn) + 16 Asp-tRNA(Asp) + 3 Cys-tRNA(Cys) + 12 Gln-tRNA(Gln) + 20 Glu-tRNA(Glu) + 34 Gly-tRNA(Gly) + 7 His-tRNA(His) + 22 Ile-tRNA(Ile) + 30 Leu-tRNA(Leu) + 20 Lys-tRNA(Lys) + 8 Met-tRNA(Met) + 12 Phe-tRNA(Phe) + 14 Pro-tRNA(Pro) + 19 Ser-tRNA(Ser) + 15 Thr-tRNA(Thr) + 9 Tyr-tRNA(Tyr) + 24 Val-tRNA(Val) → 1310 H+ + 1310 phosphate + 655 ADP + 655 GDP + 35 tRNA(Ala) + 15 tRNA(Arg) + 12 tRNA(Asn) + 16 tRNA(Asp) + 3 tRNA(Cys) + 12 tRNA(Gln) + 20 tRNA(Glu) + 34 tRNA(Gly) + 7 tRNA(His) + 22 tRNA(Ile) + 30 tRNA(Leu) + 20 tRNA(Lys) + 8 tRNA(Met) + 12 tRNA(Phe) + 14 tRNA(Pro) + 19 tRNA(Ser) + 15 tRNA(Thr) + 9 tRNA(Tyr) + 24 tRNA(Val) + YKL218C_peptide  (cytoplasm)

18703. r_YKL220C_peptide_translation
   2850 H2O + 1425 ATP + 1425 GTP + 56 Ala-tRNA(Ala) + 28 Arg-tRNA(Arg) + 29 Asn-tRNA(Asn) + 21 Asp-tRNA(Asp) + 15 Cys-tRNA(Cys) + 15 Gln-tRNA(Gln) + 31 Glu-tRNA(Glu) + 47 Gly-tRNA(Gly) + 18 His-tRNA(His) + 44 Ile-tRNA(Ile) + 71 Leu-tRNA(Leu) + 47 Lys-tRNA(Lys) + 17 Met-tRNA(Met) + 42 Phe-tRNA(Phe) + 28 Pro-tRNA(Pro) + 50 Ser-tRNA(Ser) + 42 Thr-tRNA(Thr) + 11 Trp-tRNA(Trp) + 43 Tyr-tRNA(Tyr) + 57 Val-tRNA(Val) → 2850 H+ + 2850 phosphate + 1425 ADP + 1425 GDP + 56 tRNA(Ala) + 28 tRNA(Arg) + 29 tRNA(Asn) + 21 tRNA(Asp) + 15 tRNA(Cys) + 15 tRNA(Gln) + 31 tRNA(Glu) + 47 tRNA(Gly) + 18 tRNA(His) + 44 tRNA(Ile) + 71 tRNA(Leu) + 47 tRNA(Lys) + 17 tRNA(Met) + 42 tRNA(Phe) + 28 tRNA(Pro) + 50 tRNA(Ser) + 42 tRNA(Thr) + 11 tRNA(Trp) + 43 tRNA(Tyr) + 57 tRNA(Val) + YKL220C_peptide  (cytoplasm)

18704. r_YKR009C_peptide_translation
   3606 H2O + 1803 ATP + 1803 GTP + 79 Ala-tRNA(Ala) + 28 Arg-tRNA(Arg) + 49 Asn-tRNA(Asn) + 39 Asp-tRNA(Asp) + 6 Cys-tRNA(Cys) + 28 Gln-tRNA(Gln) + 51 Glu-tRNA(Glu) + 72 Gly-tRNA(Gly) + 18 His-tRNA(His) + 56 Ile-tRNA(Ile) + 77 Leu-tRNA(Leu) + 77 Lys-tRNA(Lys) + 13 Met-tRNA(Met) + 45 Phe-tRNA(Phe) + 39 Pro-tRNA(Pro) + 58 Ser-tRNA(Ser) + 56 Thr-tRNA(Thr) + 10 Trp-tRNA(Trp) + 29 Tyr-tRNA(Tyr) + 71 Val-tRNA(Val) → 3606 H+ + 3606 phosphate + 1803 ADP + 1803 GDP + 79 tRNA(Ala) + 28 tRNA(Arg) + 49 tRNA(Asn) + 39 tRNA(Asp) + 6 tRNA(Cys) + 28 tRNA(Gln) + 51 tRNA(Glu) + 72 tRNA(Gly) + 18 tRNA(His) + 56 tRNA(Ile) + 77 tRNA(Leu) + 77 tRNA(Lys) + 13 tRNA(Met) + 45 tRNA(Phe) + 39 tRNA(Pro) + 58 tRNA(Ser) + 56 tRNA(Thr) + 10 tRNA(Trp) + 29 tRNA(Tyr) + 71 tRNA(Val) + YKR009C_peptide  (cytoplasm)

18705. r_YKR031C_peptide_translation
   6738 H2O + 3369 ATP + 3369 GTP + 72 Ala-tRNA(Ala) + 107 Arg-tRNA(Arg) + 126 Asn-tRNA(Asn) + 107 Asp-tRNA(Asp) + 16 Cys-tRNA(Cys) + 58 Gln-tRNA(Gln) + 130 Glu-tRNA(Glu) + 73 Gly-tRNA(Gly) + 60 His-tRNA(His) + 103 Ile-tRNA(Ile) + 168 Leu-tRNA(Leu) + 128 Lys-tRNA(Lys) + 32 Met-tRNA(Met) + 75 Phe-tRNA(Phe) + 64 Pro-tRNA(Pro) + 155 Ser-tRNA(Ser) + 70 Thr-tRNA(Thr) + 30 Trp-tRNA(Trp) + 46 Tyr-tRNA(Tyr) + 64 Val-tRNA(Val) → 6738 H+ + 6738 phosphate + 3369 ADP + 3369 GDP + 72 tRNA(Ala) + 107 tRNA(Arg) + 126 tRNA(Asn) + 107 tRNA(Asp) + 16 tRNA(Cys) + 58 tRNA(Gln) + 130 tRNA(Glu) + 73 tRNA(Gly) + 60 tRNA(His) + 103 tRNA(Ile) + 168 tRNA(Leu) + 128 tRNA(Lys) + 32 tRNA(Met) + 75 tRNA(Phe) + 64 tRNA(Pro) + 155 tRNA(Ser) + 70 tRNA(Thr) + 30 tRNA(Trp) + 46 tRNA(Tyr) + 64 tRNA(Val) + YKR031C_peptide  (cytoplasm)

18706. r_YKR039W_peptide_translation
   2414 H2O + 1207 ATP + 1207 GTP + 54 Ala-tRNA(Ala) + 19 Arg-tRNA(Arg) + 20 Asn-tRNA(Asn) + 20 Asp-tRNA(Asp) + 6 Cys-tRNA(Cys) + 10 Gln-tRNA(Gln) + 27 Glu-tRNA(Glu) + 60 Gly-tRNA(Gly) + 8 His-tRNA(His) + 54 Ile-tRNA(Ile) + 52 Leu-tRNA(Leu) + 33 Lys-tRNA(Lys) + 16 Met-tRNA(Met) + 41 Phe-tRNA(Phe) + 26 Pro-tRNA(Pro) + 46 Ser-tRNA(Ser) + 29 Thr-tRNA(Thr) + 15 Trp-tRNA(Trp) + 19 Tyr-tRNA(Tyr) + 48 Val-tRNA(Val) → 2414 H+ + 2414 phosphate + 1207 ADP + 1207 GDP + 54 tRNA(Ala) + 19 tRNA(Arg) + 20 tRNA(Asn) + 20 tRNA(Asp) + 6 tRNA(Cys) + 10 tRNA(Gln) + 27 tRNA(Glu) + 60 tRNA(Gly) + 8 tRNA(His) + 54 tRNA(Ile) + 52 tRNA(Leu) + 33 tRNA(Lys) + 16 tRNA(Met) + 41 tRNA(Phe) + 26 tRNA(Pro) + 46 tRNA(Ser) + 29 tRNA(Thr) + 15 tRNA(Trp) + 19 tRNA(Tyr) + 48 tRNA(Val) + YKR039W_peptide  (cytoplasm)

18707. r_YKR043C_peptide_translation
   1090 H2O + 545 ATP + 545 GTP + 13 Ala-tRNA(Ala) + 22 Arg-tRNA(Arg) + 10 Asn-tRNA(Asn) + 18 Asp-tRNA(Asp) + 4 Cys-tRNA(Cys) + 13 Gln-tRNA(Gln) + 22 Glu-tRNA(Glu) + 21 Gly-tRNA(Gly) + 9 His-tRNA(His) + 17 Ile-tRNA(Ile) + 26 Leu-tRNA(Leu) + 10 Lys-tRNA(Lys) + 5 Met-tRNA(Met) + 8 Phe-tRNA(Phe) + 14 Pro-tRNA(Pro) + 15 Ser-tRNA(Ser) + 14 Thr-tRNA(Thr) + 5 Trp-tRNA(Trp) + 10 Tyr-tRNA(Tyr) + 16 Val-tRNA(Val) → 1090 H+ + 1090 phosphate + 545 ADP + 545 GDP + 13 tRNA(Ala) + 22 tRNA(Arg) + 10 tRNA(Asn) + 18 tRNA(Asp) + 4 tRNA(Cys) + 13 tRNA(Gln) + 22 tRNA(Glu) + 21 tRNA(Gly) + 9 tRNA(His) + 17 tRNA(Ile) + 26 tRNA(Leu) + 10 tRNA(Lys) + 5 tRNA(Met) + 8 tRNA(Phe) + 14 tRNA(Pro) + 15 tRNA(Ser) + 14 tRNA(Thr) + 5 tRNA(Trp) + 10 tRNA(Tyr) + 16 tRNA(Val) + YKR043C_peptide  (cytoplasm)

18708. r_YKR052C_peptide_translation
   1222 H2O + 611 ATP + 611 GTP + 38 Ala-tRNA(Ala) + 9 Arg-tRNA(Arg) + 14 Asn-tRNA(Asn) + 8 Asp-tRNA(Asp) + 6 Cys-tRNA(Cys) + 12 Gln-tRNA(Gln) + 14 Glu-tRNA(Glu) + 19 Gly-tRNA(Gly) + 8 His-tRNA(His) + 23 Ile-tRNA(Ile) + 25 Leu-tRNA(Leu) + 15 Lys-tRNA(Lys) + 14 Met-tRNA(Met) + 15 Phe-tRNA(Phe) + 14 Pro-tRNA(Pro) + 22 Ser-tRNA(Ser) + 22 Thr-tRNA(Thr) + 5 Trp-tRNA(Trp) + 10 Tyr-tRNA(Tyr) + 12 Val-tRNA(Val) → 1222 H+ + 1222 phosphate + 611 ADP + 611 GDP + 38 tRNA(Ala) + 9 tRNA(Arg) + 14 tRNA(Asn) + 8 tRNA(Asp) + 6 tRNA(Cys) + 12 tRNA(Gln) + 14 tRNA(Glu) + 19 tRNA(Gly) + 8 tRNA(His) + 23 tRNA(Ile) + 25 tRNA(Leu) + 15 tRNA(Lys) + 14 tRNA(Met) + 15 tRNA(Phe) + 14 tRNA(Pro) + 22 tRNA(Ser) + 22 tRNA(Thr) + 5 tRNA(Trp) + 10 tRNA(Tyr) + 12 tRNA(Val) + YKR052C_peptide  (cytoplasm)

18709. r_YKR053C_peptide_translation
   1622 H2O + 811 ATP + 811 GTP + 17 Ala-tRNA(Ala) + 21 Arg-tRNA(Arg) + 8 Asn-tRNA(Asn) + 18 Asp-tRNA(Asp) + 11 Cys-tRNA(Cys) + 8 Gln-tRNA(Gln) + 17 Glu-tRNA(Glu) + 24 Gly-tRNA(Gly) + 14 His-tRNA(His) + 22 Ile-tRNA(Ile) + 49 Leu-tRNA(Leu) + 15 Lys-tRNA(Lys) + 10 Met-tRNA(Met) + 27 Phe-tRNA(Phe) + 18 Pro-tRNA(Pro) + 31 Ser-tRNA(Ser) + 26 Thr-tRNA(Thr) + 12 Trp-tRNA(Trp) + 20 Tyr-tRNA(Tyr) + 37 Val-tRNA(Val) → 1622 H+ + 1622 phosphate + 811 ADP + 811 GDP + 17 tRNA(Ala) + 21 tRNA(Arg) + 8 tRNA(Asn) + 18 tRNA(Asp) + 11 tRNA(Cys) + 8 tRNA(Gln) + 17 tRNA(Glu) + 24 tRNA(Gly) + 14 tRNA(His) + 22 tRNA(Ile) + 49 tRNA(Leu) + 15 tRNA(Lys) + 10 tRNA(Met) + 27 tRNA(Phe) + 18 tRNA(Pro) + 31 tRNA(Ser) + 26 tRNA(Thr) + 12 tRNA(Trp) + 20 tRNA(Tyr) + 37 tRNA(Val) + YKR053C_peptide  (cytoplasm)

18710. r_YKR058W_peptide_translation
   2470 H2O + 1235 ATP + 1235 GTP + 29 Ala-tRNA(Ala) + 8 Arg-tRNA(Arg) + 57 Asn-tRNA(Asn) + 51 Asp-tRNA(Asp) + 5 Cys-tRNA(Cys) + 32 Gln-tRNA(Gln) + 63 Glu-tRNA(Glu) + 16 Gly-tRNA(Gly) + 10 His-tRNA(His) + 33 Ile-tRNA(Ile) + 46 Leu-tRNA(Leu) + 37 Lys-tRNA(Lys) + 9 Met-tRNA(Met) + 26 Phe-tRNA(Phe) + 35 Pro-tRNA(Pro) + 63 Ser-tRNA(Ser) + 40 Thr-tRNA(Thr) + 8 Trp-tRNA(Trp) + 18 Tyr-tRNA(Tyr) + 31 Val-tRNA(Val) → 2470 H+ + 2470 phosphate + 1235 ADP + 1235 GDP + 29 tRNA(Ala) + 8 tRNA(Arg) + 57 tRNA(Asn) + 51 tRNA(Asp) + 5 tRNA(Cys) + 32 tRNA(Gln) + 63 tRNA(Glu) + 16 tRNA(Gly) + 10 tRNA(His) + 33 tRNA(Ile) + 46 tRNA(Leu) + 37 tRNA(Lys) + 9 tRNA(Met) + 26 tRNA(Phe) + 35 tRNA(Pro) + 63 tRNA(Ser) + 40 tRNA(Thr) + 8 tRNA(Trp) + 18 tRNA(Tyr) + 31 tRNA(Val) + YKR058W_peptide  (cytoplasm)

18711. r_YKR061W_peptide_translation
   1706 H2O + 853 ATP + 853 GTP + 17 Ala-tRNA(Ala) + 27 Arg-tRNA(Arg) + 26 Asn-tRNA(Asn) + 28 Asp-tRNA(Asp) + 10 Cys-tRNA(Cys) + 15 Gln-tRNA(Gln) + 30 Glu-tRNA(Glu) + 19 Gly-tRNA(Gly) + 7 His-tRNA(His) + 20 Ile-tRNA(Ile) + 41 Leu-tRNA(Leu) + 23 Lys-tRNA(Lys) + 12 Met-tRNA(Met) + 36 Phe-tRNA(Phe) + 14 Pro-tRNA(Pro) + 32 Ser-tRNA(Ser) + 17 Thr-tRNA(Thr) + 10 Trp-tRNA(Trp) + 26 Tyr-tRNA(Tyr) + 16 Val-tRNA(Val) → 1706 H+ + 1706 phosphate + 853 ADP + 853 GDP + 17 tRNA(Ala) + 27 tRNA(Arg) + 26 tRNA(Asn) + 28 tRNA(Asp) + 10 tRNA(Cys) + 15 tRNA(Gln) + 30 tRNA(Glu) + 19 tRNA(Gly) + 7 tRNA(His) + 20 tRNA(Ile) + 41 tRNA(Leu) + 23 tRNA(Lys) + 12 tRNA(Met) + 36 tRNA(Phe) + 14 tRNA(Pro) + 32 tRNA(Ser) + 17 tRNA(Thr) + 10 tRNA(Trp) + 26 tRNA(Tyr) + 16 tRNA(Val) + YKR061W_peptide  (cytoplasm)

18712. r_YKR066C_peptide_translation
   1450 H2O + 725 ATP + 725 GTP + 33 Ala-tRNA(Ala) + 14 Arg-tRNA(Arg) + 23 Asn-tRNA(Asn) + 25 Asp-tRNA(Asp) + Cys-tRNA(Cys) + 11 Gln-tRNA(Gln) + 20 Glu-tRNA(Glu) + 30 Gly-tRNA(Gly) + 8 His-tRNA(His) + 9 Ile-tRNA(Ile) + 31 Leu-tRNA(Leu) + 26 Lys-tRNA(Lys) + 7 Met-tRNA(Met) + 20 Phe-tRNA(Phe) + 18 Pro-tRNA(Pro) + 26 Ser-tRNA(Ser) + 20 Thr-tRNA(Thr) + 9 Trp-tRNA(Trp) + 16 Tyr-tRNA(Tyr) + 15 Val-tRNA(Val) → 1450 H+ + 1450 phosphate + 725 ADP + 725 GDP + 33 tRNA(Ala) + 14 tRNA(Arg) + 23 tRNA(Asn) + 25 tRNA(Asp) + tRNA(Cys) + 11 tRNA(Gln) + 20 tRNA(Glu) + 30 tRNA(Gly) + 8 tRNA(His) + 9 tRNA(Ile) + 31 tRNA(Leu) + 26 tRNA(Lys) + 7 tRNA(Met) + 20 tRNA(Phe) + 18 tRNA(Pro) + 26 tRNA(Ser) + 20 tRNA(Thr) + 9 tRNA(Trp) + 16 tRNA(Tyr) + 15 tRNA(Val) + YKR066C_peptide  (cytoplasm)

18713. r_YKR067W_peptide_translation
   2978 H2O + 1489 ATP + 1489 GTP + 47 Ala-tRNA(Ala) + 41 Arg-tRNA(Arg) + 32 Asn-tRNA(Asn) + 36 Asp-tRNA(Asp) + 8 Cys-tRNA(Cys) + 19 Gln-tRNA(Gln) + 37 Glu-tRNA(Glu) + 34 Gly-tRNA(Gly) + 16 His-tRNA(His) + 57 Ile-tRNA(Ile) + 72 Leu-tRNA(Leu) + 61 Lys-tRNA(Lys) + 11 Met-tRNA(Met) + 39 Phe-tRNA(Phe) + 41 Pro-tRNA(Pro) + 68 Ser-tRNA(Ser) + 39 Thr-tRNA(Thr) + 4 Trp-tRNA(Trp) + 27 Tyr-tRNA(Tyr) + 55 Val-tRNA(Val) → 2978 H+ + 2978 phosphate + 1489 ADP + 1489 GDP + 47 tRNA(Ala) + 41 tRNA(Arg) + 32 tRNA(Asn) + 36 tRNA(Asp) + 8 tRNA(Cys) + 19 tRNA(Gln) + 37 tRNA(Glu) + 34 tRNA(Gly) + 16 tRNA(His) + 57 tRNA(Ile) + 72 tRNA(Leu) + 61 tRNA(Lys) + 11 tRNA(Met) + 39 tRNA(Phe) + 41 tRNA(Pro) + 68 tRNA(Ser) + 39 tRNA(Thr) + 4 tRNA(Trp) + 27 tRNA(Tyr) + 55 tRNA(Val) + YKR067W_peptide  (cytoplasm)

18714. r_YKR069W_peptide_translation
   2378 H2O + 1189 ATP + 1189 GTP + 25 Ala-tRNA(Ala) + 29 Arg-tRNA(Arg) + 23 Asn-tRNA(Asn) + 32 Asp-tRNA(Asp) + 7 Cys-tRNA(Cys) + 22 Gln-tRNA(Gln) + 44 Glu-tRNA(Glu) + 44 Gly-tRNA(Gly) + 10 His-tRNA(His) + 45 Ile-tRNA(Ile) + 62 Leu-tRNA(Leu) + 42 Lys-tRNA(Lys) + 10 Met-tRNA(Met) + 27 Phe-tRNA(Phe) + 34 Pro-tRNA(Pro) + 39 Ser-tRNA(Ser) + 35 Thr-tRNA(Thr) + 6 Trp-tRNA(Trp) + 10 Tyr-tRNA(Tyr) + 48 Val-tRNA(Val) → 2378 H+ + 2378 phosphate + 1189 ADP + 1189 GDP + 25 tRNA(Ala) + 29 tRNA(Arg) + 23 tRNA(Asn) + 32 tRNA(Asp) + 7 tRNA(Cys) + 22 tRNA(Gln) + 44 tRNA(Glu) + 44 tRNA(Gly) + 10 tRNA(His) + 45 tRNA(Ile) + 62 tRNA(Leu) + 42 tRNA(Lys) + 10 tRNA(Met) + 27 tRNA(Phe) + 34 tRNA(Pro) + 39 tRNA(Ser) + 35 tRNA(Thr) + 6 tRNA(Trp) + 10 tRNA(Tyr) + 48 tRNA(Val) + YKR069W_peptide  (cytoplasm)

18715. r_YKR072C_peptide_translation
   2254 H2O + 1127 ATP + 1127 GTP + 28 Ala-tRNA(Ala) + 18 Arg-tRNA(Arg) + 35 Asn-tRNA(Asn) + 64 Asp-tRNA(Asp) + 3 Cys-tRNA(Cys) + 28 Gln-tRNA(Gln) + 39 Glu-tRNA(Glu) + 23 Gly-tRNA(Gly) + 8 His-tRNA(His) + 37 Ile-tRNA(Ile) + 35 Leu-tRNA(Leu) + 45 Lys-tRNA(Lys) + 17 Met-tRNA(Met) + 8 Phe-tRNA(Phe) + 37 Pro-tRNA(Pro) + 49 Ser-tRNA(Ser) + 45 Thr-tRNA(Thr) + 7 Trp-tRNA(Trp) + 6 Tyr-tRNA(Tyr) + 31 Val-tRNA(Val) → 2254 H+ + 2254 phosphate + 1127 ADP + 1127 GDP + 28 tRNA(Ala) + 18 tRNA(Arg) + 35 tRNA(Asn) + 64 tRNA(Asp) + 3 tRNA(Cys) + 28 tRNA(Gln) + 39 tRNA(Glu) + 23 tRNA(Gly) + 8 tRNA(His) + 37 tRNA(Ile) + 35 tRNA(Leu) + 45 tRNA(Lys) + 17 tRNA(Met) + 8 tRNA(Phe) + 37 tRNA(Pro) + 49 tRNA(Ser) + 45 tRNA(Thr) + 7 tRNA(Trp) + 6 tRNA(Tyr) + 31 tRNA(Val) + YKR072C_peptide  (cytoplasm)

18716. r_YKR076W_peptide_translation
   1486 H2O + 743 ATP + 743 GTP + 19 Ala-tRNA(Ala) + 20 Arg-tRNA(Arg) + 15 Asn-tRNA(Asn) + 29 Asp-tRNA(Asp) + 3 Cys-tRNA(Cys) + 12 Gln-tRNA(Gln) + 23 Glu-tRNA(Glu) + 17 Gly-tRNA(Gly) + 14 His-tRNA(His) + 23 Ile-tRNA(Ile) + 27 Leu-tRNA(Leu) + 28 Lys-tRNA(Lys) + 4 Met-tRNA(Met) + 20 Phe-tRNA(Phe) + 14 Pro-tRNA(Pro) + 27 Ser-tRNA(Ser) + 23 Thr-tRNA(Thr) + 10 Trp-tRNA(Trp) + 20 Tyr-tRNA(Tyr) + 23 Val-tRNA(Val) → 1486 H+ + 1486 phosphate + 743 ADP + 743 GDP + 19 tRNA(Ala) + 20 tRNA(Arg) + 15 tRNA(Asn) + 29 tRNA(Asp) + 3 tRNA(Cys) + 12 tRNA(Gln) + 23 tRNA(Glu) + 17 tRNA(Gly) + 14 tRNA(His) + 23 tRNA(Ile) + 27 tRNA(Leu) + 28 tRNA(Lys) + 4 tRNA(Met) + 20 tRNA(Phe) + 14 tRNA(Pro) + 27 tRNA(Ser) + 23 tRNA(Thr) + 10 tRNA(Trp) + 20 tRNA(Tyr) + 23 tRNA(Val) + YKR076W_peptide  (cytoplasm)

18717. r_YKR080W_peptide_translation
   1286 H2O + 643 ATP + 643 GTP + 18 Ala-tRNA(Ala) + 12 Arg-tRNA(Arg) + 26 Asn-tRNA(Asn) + 17 Asp-tRNA(Asp) + 6 Cys-tRNA(Cys) + 9 Gln-tRNA(Gln) + 24 Glu-tRNA(Glu) + 18 Gly-tRNA(Gly) + 5 His-tRNA(His) + 19 Ile-tRNA(Ile) + 33 Leu-tRNA(Leu) + 28 Lys-tRNA(Lys) + 8 Met-tRNA(Met) + 11 Phe-tRNA(Phe) + 11 Pro-tRNA(Pro) + 16 Ser-tRNA(Ser) + 15 Thr-tRNA(Thr) + Trp-tRNA(Trp) + 16 Tyr-tRNA(Tyr) + 28 Val-tRNA(Val) → 1286 H+ + 1286 phosphate + 643 ADP + 643 GDP + 18 tRNA(Ala) + 12 tRNA(Arg) + 26 tRNA(Asn) + 17 tRNA(Asp) + 6 tRNA(Cys) + 9 tRNA(Gln) + 24 tRNA(Glu) + 18 tRNA(Gly) + 5 tRNA(His) + 19 tRNA(Ile) + 33 tRNA(Leu) + 28 tRNA(Lys) + 8 tRNA(Met) + 11 tRNA(Phe) + 11 tRNA(Pro) + 16 tRNA(Ser) + 15 tRNA(Thr) + tRNA(Trp) + 16 tRNA(Tyr) + 28 tRNA(Val) + YKR080W_peptide  (cytoplasm)

18718. r_YKR089C_peptide_translation
   3646 H2O + 1823 ATP + 1823 GTP + 38 Ala-tRNA(Ala) + 51 Arg-tRNA(Arg) + 57 Asn-tRNA(Asn) + 53 Asp-tRNA(Asp) + 9 Cys-tRNA(Cys) + 30 Gln-tRNA(Gln) + 57 Glu-tRNA(Glu) + 46 Gly-tRNA(Gly) + 23 His-tRNA(His) + 62 Ile-tRNA(Ile) + 96 Leu-tRNA(Leu) + 62 Lys-tRNA(Lys) + 23 Met-tRNA(Met) + 37 Phe-tRNA(Phe) + 41 Pro-tRNA(Pro) + 103 Ser-tRNA(Ser) + 56 Thr-tRNA(Thr) + 8 Trp-tRNA(Trp) + 22 Tyr-tRNA(Tyr) + 37 Val-tRNA(Val) → 3646 H+ + 3646 phosphate + 1823 ADP + 1823 GDP + 38 tRNA(Ala) + 51 tRNA(Arg) + 57 tRNA(Asn) + 53 tRNA(Asp) + 9 tRNA(Cys) + 30 tRNA(Gln) + 57 tRNA(Glu) + 46 tRNA(Gly) + 23 tRNA(His) + 62 tRNA(Ile) + 96 tRNA(Leu) + 62 tRNA(Lys) + 23 tRNA(Met) + 37 tRNA(Phe) + 41 tRNA(Pro) + 103 tRNA(Ser) + 56 tRNA(Thr) + 8 tRNA(Trp) + 22 tRNA(Tyr) + 37 tRNA(Val) + YKR089C_peptide  (cytoplasm)

18719. r_YKR093W_peptide_translation
   2410 H2O + 1205 ATP + 1205 GTP + 45 Ala-tRNA(Ala) + 13 Arg-tRNA(Arg) + 25 Asn-tRNA(Asn) + 26 Asp-tRNA(Asp) + 12 Cys-tRNA(Cys) + 17 Gln-tRNA(Gln) + 34 Glu-tRNA(Glu) + 36 Gly-tRNA(Gly) + 8 His-tRNA(His) + 54 Ile-tRNA(Ile) + 43 Leu-tRNA(Leu) + 34 Lys-tRNA(Lys) + 19 Met-tRNA(Met) + 51 Phe-tRNA(Phe) + 34 Pro-tRNA(Pro) + 44 Ser-tRNA(Ser) + 32 Thr-tRNA(Thr) + 13 Trp-tRNA(Trp) + 29 Tyr-tRNA(Tyr) + 33 Val-tRNA(Val) → 2410 H+ + 2410 phosphate + 1205 ADP + 1205 GDP + 45 tRNA(Ala) + 13 tRNA(Arg) + 25 tRNA(Asn) + 26 tRNA(Asp) + 12 tRNA(Cys) + 17 tRNA(Gln) + 34 tRNA(Glu) + 36 tRNA(Gly) + 8 tRNA(His) + 54 tRNA(Ile) + 43 tRNA(Leu) + 34 tRNA(Lys) + 19 tRNA(Met) + 51 tRNA(Phe) + 34 tRNA(Pro) + 44 tRNA(Ser) + 32 tRNA(Thr) + 13 tRNA(Trp) + 29 tRNA(Tyr) + 33 tRNA(Val) + YKR093W_peptide  (cytoplasm)

18720. r_YKR097W_peptide_translation
   2202 H2O + 1101 ATP + 1101 GTP + 43 Ala-tRNA(Ala) + 21 Arg-tRNA(Arg) + 27 Asn-tRNA(Asn) + 27 Asp-tRNA(Asp) + 10 Cys-tRNA(Cys) + 15 Gln-tRNA(Gln) + 36 Glu-tRNA(Glu) + 36 Gly-tRNA(Gly) + 16 His-tRNA(His) + 36 Ile-tRNA(Ile) + 40 Leu-tRNA(Leu) + 32 Lys-tRNA(Lys) + 15 Met-tRNA(Met) + 21 Phe-tRNA(Phe) + 31 Pro-tRNA(Pro) + 42 Ser-tRNA(Ser) + 39 Thr-tRNA(Thr) + 8 Trp-tRNA(Trp) + 22 Tyr-tRNA(Tyr) + 33 Val-tRNA(Val) → 2202 H+ + 2202 phosphate + 1101 ADP + 1101 GDP + 43 tRNA(Ala) + 21 tRNA(Arg) + 27 tRNA(Asn) + 27 tRNA(Asp) + 10 tRNA(Cys) + 15 tRNA(Gln) + 36 tRNA(Glu) + 36 tRNA(Gly) + 16 tRNA(His) + 36 tRNA(Ile) + 40 tRNA(Leu) + 32 tRNA(Lys) + 15 tRNA(Met) + 21 tRNA(Phe) + 31 tRNA(Pro) + 42 tRNA(Ser) + 39 tRNA(Thr) + 8 tRNA(Trp) + 22 tRNA(Tyr) + 33 tRNA(Val) + YKR097W_peptide  (cytoplasm)

18721. r_YLL001W_peptide_translation
   3034 H2O + 1517 ATP + 1517 GTP + 32 Ala-tRNA(Ala) + 38 Arg-tRNA(Arg) + 44 Asn-tRNA(Asn) + 57 Asp-tRNA(Asp) + 10 Cys-tRNA(Cys) + 28 Gln-tRNA(Gln) + 54 Glu-tRNA(Glu) + 41 Gly-tRNA(Gly) + 9 His-tRNA(His) + 60 Ile-tRNA(Ile) + 91 Leu-tRNA(Leu) + 57 Lys-tRNA(Lys) + 12 Met-tRNA(Met) + 22 Phe-tRNA(Phe) + 34 Pro-tRNA(Pro) + 59 Ser-tRNA(Ser) + 43 Thr-tRNA(Thr) + Trp-tRNA(Trp) + 22 Tyr-tRNA(Tyr) + 44 Val-tRNA(Val) → 3034 H+ + 3034 phosphate + 1517 ADP + 1517 GDP + 32 tRNA(Ala) + 38 tRNA(Arg) + 44 tRNA(Asn) + 57 tRNA(Asp) + 10 tRNA(Cys) + 28 tRNA(Gln) + 54 tRNA(Glu) + 41 tRNA(Gly) + 9 tRNA(His) + 60 tRNA(Ile) + 91 tRNA(Leu) + 57 tRNA(Lys) + 12 tRNA(Met) + 22 tRNA(Phe) + 34 tRNA(Pro) + 59 tRNA(Ser) + 43 tRNA(Thr) + tRNA(Trp) + 22 tRNA(Tyr) + 44 tRNA(Val) + YLL001W_peptide  (cytoplasm)

18722. r_YLL012W_peptide_translation
   2298 H2O + 1149 ATP + 1149 GTP + 27 Ala-tRNA(Ala) + 23 Arg-tRNA(Arg) + 37 Asn-tRNA(Asn) + 34 Asp-tRNA(Asp) + 7 Cys-tRNA(Cys) + 14 Gln-tRNA(Gln) + 38 Glu-tRNA(Glu) + 23 Gly-tRNA(Gly) + 21 His-tRNA(His) + 31 Ile-tRNA(Ile) + 58 Leu-tRNA(Leu) + 40 Lys-tRNA(Lys) + 12 Met-tRNA(Met) + 39 Phe-tRNA(Phe) + 23 Pro-tRNA(Pro) + 41 Ser-tRNA(Ser) + 30 Thr-tRNA(Thr) + 13 Trp-tRNA(Trp) + 21 Tyr-tRNA(Tyr) + 42 Val-tRNA(Val) → 2298 H+ + 2298 phosphate + 1149 ADP + 1149 GDP + 27 tRNA(Ala) + 23 tRNA(Arg) + 37 tRNA(Asn) + 34 tRNA(Asp) + 7 tRNA(Cys) + 14 tRNA(Gln) + 38 tRNA(Glu) + 23 tRNA(Gly) + 21 tRNA(His) + 31 tRNA(Ile) + 58 tRNA(Leu) + 40 tRNA(Lys) + 12 tRNA(Met) + 39 tRNA(Phe) + 23 tRNA(Pro) + 41 tRNA(Ser) + 30 tRNA(Thr) + 13 tRNA(Trp) + 21 tRNA(Tyr) + 42 tRNA(Val) + YLL012W_peptide  (cytoplasm)